One subsystem of Methylococcus_capsulatus_Bath-GEM_v1.0 (mishakula-group/Dechloromonas_agitata_GSM), a genome-scale metabolic model of Methylococcus capsulatus str. Bath: 6 reactions and 10 genes.
The model file names no subsystems; reactions are grouped by the subsystem or pathway that their identifiers have in BiGG, VMH, KEGG or MetaCyc, so a group may be only a fragment of its pathway.

reaction | equation | compartment | EC | gene rule | PMID
Glutamine synthetase | ATP + L-glutamate + Ammonium -> ADP + L-glutamine zwitterion + H(+) + phosphate | cytosol | 6.3.1.2 | glnA | -
Glutamyl-tRNA(Gln) amidotransferase | ATP + L-glutamine zwitterion + L-glutamyl-tRNA(Glu) + H2O -> ADP + Gln-tRNA(Gln) + L-glutamate + H(+) + phosphate | cytosol | 6.3.5.7 | gatB or gatA or gatC | - Closed in the default model.
Glutamate dehydrogenase  NAD | L-glutamate + H2O + NAD(+) -> 2-oxoglutarate + H(+) + NADH(2-) + Ammonium | cytosol | 1.4.1.2, 1.4.1.3, 1.4.1.4 | MCA_RS08290 or MCA_RS05050 or gltB or MCA_RS09980 or MCA_RS10785 | -
Glutamate synthase  NADH2 | 2-oxoglutarate + L-glutamine zwitterion + H(+) + NADH(2-) -> 2 L-glutamate + NAD(+) | cytosol | 1.4.1.14 | gltB or MCA_RS09980 or MCA_RS05050 or MCA_RS08290 or MCA_RS10785 or asnB or asnB or asnB | -
Glutamate dehydrogenase (NADP) | L-glutamate + H2O + NADP(+) -> 2-oxoglutarate + H(+) + NADPH + Ammonium | cytosol | 1.4.1.13, 1.4.1.3, 1.4.1.4 | MCA_RS05050 or MCA_RS08290 or gltB or MCA_RS09980 or MCA_RS10785 | -
Glutamate synthase (NADPH) | 2-oxoglutarate + L-glutamine zwitterion + H(+) + NADPH <-> 2 L-glutamate + NADP(+) | cytosol | 1.4.1.13 | gltB or MCA_RS09980 or MCA_RS05050 or MCA_RS08290 or MCA_RS10785 or asnB or asnB or asnB | -

Subsystem: Glutamate metabolism